Achromobacter xylosoxidans NJ7201_G1323 (cristalzucsd/Achromobacter_xylosoxidans): Tyrosine metabolism
Organism: Achromobacter xylosoxidans
4 reactions and 4 genes.
The model file names no subsystems; reactions are grouped by the subsystem or pathway that their identifiers have in BiGG, VMH, KEGG or MetaCyc, so a group may be only a fragment of its pathway.

1. 4 Hydroxyphenylpyruvateoxygen oxidoreductase (34HPPOR), EC 1.13.11.27
   3-(4-Hydroxyphenyl)pyruvate + O2 -> CO2 + Homogentisate  (cytoplasm)
   Genes: fig|85698.285.peg.5386

2. Homogentisateoxygen 1 2 oxidoreductase decyclizing (HGNTOR), EC 1.13.11.5
   O2 + Homogentisate -> H+ + 4 Maleylacetoacetate  (cytoplasm)
   Genes: fig|85698.285.peg.766 or fig|85698.285.peg.766

3. Maleylacetoacetate isomerase (MACACI), EC 5.2.1.2
   4 Maleylacetoacetate -> 4 Fumarylacetoacetate  (cytoplasm)
   Genes: fig|85698.285.peg.4541

4. Fumarylacetoacetase (FUMAC), EC 3.7.1.2
   H2O + 4 Fumarylacetoacetate -> H+ + Acetoacetate + Fumarate  (cytoplasm)
   Genes: fig|85698.285.peg.765